One subsystem of CA1 (SystemsBioinformatics/pub-data), a genome-scale metabolic model of Pseudomonas putida KT2440: 146 reactions and 26 genes (part 2 of 2).
The model file names no subsystems; reactions are grouped by the subsystem or pathway that their identifiers have in BiGG, VMH, KEGG or MetaCyc, so a group may be only a fragment of its pathway.

76. Glycerol-3-phosphate acyltransferase (C14:1), EC 2.3.1.15
   Cis-tetradec-7-enoyl-[acyl-carrier protein] (n-C14:1) + Glycerol 3-phosphate -> Acyl carrier protein + 1-tetradec-7-enoyl-sn-glycerol 3-phosphate  (cytosol)
   Genes: PP_1915
   Note: MetaNetX (MNX) Equation: MNXR69066

77. Glycerol-3-phosphate acyltransferase (C16:0), EC 2.3.1.15
   Palmitoyl-ACP (n-C16:0ACP) + Glycerol 3-phosphate -> Acyl carrier protein + 1-hexadecanoyl-sn-glycerol 3-phosphate  (cytosol)
   Genes: PP_1520 or PP_1915 or PP_5219
   Note: MetaNetX (MNX) Equation: MNXR69067

78. Glycerol-3-phosphate acyltransferase (C16:1), EC 2.3.1.15
   Cis-hexadec-9-enoyl-[acyl-carrier protein] (n-C16:1) + Glycerol 3-phosphate -> Acyl carrier protein + 1-hexadec-9-enoyl-sn-glycerol 3-phosphate  (cytosol)
   Genes: PP_1520 or PP_1915 or PP_5219
   Note: MetaNetX (MNX) Equation: MNXR82925

79. Glycerol-3-phosphate acyltransferase (C18:0), EC 2.3.1.15
   Octadecanoyl-ACP (n-C18:0ACP) + Glycerol 3-phosphate -> Acyl carrier protein + 1-octadecanoyl-sn-glycerol 3-phosphate  (cytosol)
   Genes: PP_1520 or PP_1915 or PP_5219
   Note: MetaNetX (MNX) Equation: MNXR82926

80. Glycerol-3-phosphate acyltransferase (C18:1), EC 2.3.1.15
   Cis-octadec-11-enoyl-[acyl-carrier protein] (n-C18:1) + Glycerol 3-phosphate -> Acyl carrier protein + 1-octadec-11-enoyl-sn-glycerol 3-phosphate  (cytosol)
   Genes: PP_1520 or PP_1915 or PP_5219
   Note: MetaNetX (MNX) Equation: MNXR82928

81. Glycerol-3-phosphate dehydrogenase (NAD), EC 1.1.1.94
   NAD+ + Glycerol 3-phosphate <-> H+ + NADH + Dihydroxyacetone phosphate  (cytosol)
   Genes: PP_2910
   Note: BioCyc: META:1.1.1.8-RXN
BioPath Reaction: RXN00456
MetaNetX (MNX) Equation: MNXR2438
RHEA: 11092;11093;11094;11095
KEGG Reaction: R00842

82. Glycerophosphodiester phosphodiesterase (Glycerophosphoserine), EC 3.1.4.46
   H2O + Glycerophosphoserine -> H+ + L-Serine + Glycerol 3-phosphate  (cytosol)
   Genes: PP_2152
   Note: MetaNetX (MNX) Equation: MNXR83062
BioCyc: META:RXN-14136

83. Glycerophosphodiester phosphodiesterase (Glycerophosphoglycerol), EC 3.1.4.46
   H2O + Glycerophosphoglycerol -> H+ + Glycerol + Glycerol 3-phosphate  (cytosol)
   Genes: PP_2152
   Note: RHEA: 29907;29908;29909;29910
MetaNetX (MNX) Equation: MNXR69183
BioCyc: META:RXN-14073

84. Glycerophosphodiester phosphodiesterase (Glycerophosphoinositol), EC 3.1.4.44
   H2O + Sn-Glycero-3-phospho-1-inositol -> H+ + Myo-Inositol + Glycerol 3-phosphate  (cytosol)
   Genes: PP_2152
   Note: RHEA: 16501;16502;16503;16504
BioCyc: META:3.1.4.44-RXN
MetaNetX (MNX) Equation: MNXR2806
KEGG Reaction: R01193

85. Lysophospholipase L2 (2-acylglycerophosphoethanolamine, n-C16:0), EC 3.1.1.5
   H2O + 2-Acyl-sn-glycero-3-phosphoethanolamine (n-C16:0) -> H+ + Hexadecanoate (n-C16:0) + Sn-Glycero-3-phosphoethanolamine  (cytosol)
   Genes: PP_4551
   Note: MetaNetX (MNX) Equation: MNXR69370

86. Glycerophosphodiester phosphodiesterase (Glycerophosphoethanolamine), EC 3.1.4.46
   H2O + Sn-Glycero-3-phosphoethanolamine -> H+ + Glycerol 3-phosphate + Ethanolamine  (cytosol)
   Genes: PP_2152
   Note: BioCyc: META:RXN-14160
BioPath Reaction: RXN00830
MetaNetX (MNX) Equation: MNXR2803
RHEA: 29319;29320;29321;29322
KEGG Reaction: R01470

87. 2-acyl-glycerophospho-ethanolamine acyltransferase (n-C16:0), EC 2.3.1.40
   ATP + 2-Acyl-sn-glycero-3-phosphoethanolamine (n-C16:0) + Hexadecanoate (n-C16:0) -> AMP + Diphosphate + Phosphatidylethanolamine (dihexadecanoyl, n-C16:0)  (cytosol)
   Genes: PP_1700 or PP_2709
   Note: MetaNetX (MNX) Equation: MNXR68136

88. 2-acyl-glycerophospho-glycerol acyltransferase (n-C16:0)
   ATP + Hexadecanoate (n-C16:0) + 2-Acyl-sn-glycero-3-phosphoglycerol (n-C16:0) -> AMP + Diphosphate + Phosphatidylglycerol (dihexadecanoyl, n-C16:0)  (cytosol)
   Genes: PP_1700 or PP_2709
   Note: MetaNetX (MNX) Equation: MNXR68143

89. Lysophospholipase L2 (2-acylglycerophosphoethanolamine, n-C18:0), EC 3.1.1.5
   H2O + 2-Acyl-sn-glycero-3-phosphoethanolamine (n-C18:0) -> H+ + Octadecanoate (n-C18:0) + Sn-Glycero-3-phosphoethanolamine  (cytosol)
   Genes: PP_4551
   Note: MetaNetX (MNX) Equation: MNXR69371

90. 2-acyl-glycerophospho-ethanolamine acyltransferase (n-C18:0), EC 2.3.1.40
   ATP + 2-Acyl-sn-glycero-3-phosphoethanolamine (n-C18:0) + Octadecanoate (n-C18:0) -> AMP + Diphosphate + Phosphatidylethanolamine (dioctadecanoyl, n-C18:0)  (cytosol)
   Genes: PP_1700 or PP_2709
   Note: MetaNetX (MNX) Equation: MNXR68137

91. 2-acyl-glycerophospho-glycerol acyltransferase (n-C18:0)
   ATP + Octadecanoate (n-C18:0) + 2-Acyl-sn-glycero-3-phosphoglycerol (n-C18:0) -> AMP + Diphosphate + Phosphatidylglycerol (dioctadecanoyl, n-C18:0)  (cytosol)
   Genes: PP_1700 or PP_2709
   Note: MetaNetX (MNX) Equation: MNXR68145

92. Phosphatidylglycerol phosphate phosphatase (periplasm, n-C14:0), EC 3.1.3.27
   H2O + Phosphatidylglycerophosphate (didodecanoyl, n-C12:0) -> Phosphate + Phosphatidylglycerol (didodecanoyl, n-C12:0)  (periplasm)
   Genes: PP_0520
   Note: MetaNetX (MNX) Equation: MNXR69680

93. Cardiolipin synthase (periplasmic, n-C12:0)
   2 Phosphatidylglycerol (didodecanoyl, n-C12:0) <-> Cardiolipin (tetradodecanoyl, n-C12:0) + Glycerol  (periplasm)
   Genes: PP_0892 or PP_3264 or PP_5276 or PP_5364
   Note: MetaNetX (MNX) Equation: MNXR68542

94. Cardiolipin hydrolase (periplasm, n-C12:0)
   H2O + Cardiolipin (tetradodecanoyl, n-C12:0) -> H+ + 1,2-didodecanoyl-sn-glycerol 3-phosphate + Phosphatidylglycerol (didodecanoyl, n-C12:0)  (periplasm)
   Note: MetaNetX (MNX) Equation: MNXR68535

95. Phospholipase A2 (phosphatidate, n-C12:0) (periplasm), EC 3.1.1.4
   H2O + 1,2-didodecanoyl-sn-glycerol 3-phosphate -> H+ + Dodecanoate (n-C12:0) + 1-dodecanoyl-sn-glycerol 3-phosphate  (periplasm)
   Note: MetaNetX (MNX) Equation: MNXR69743

96. Lysophospholipase L1 (2-acylglycerophosphotidate, n-C12:0) (periplasm), EC 3.1.1.5
   H2O + 1-dodecanoyl-sn-glycerol 3-phosphate -> H+ + Dodecanoate (n-C12:0) + Glycerol 3-phosphate  (periplasm)
   Genes: PP_2318
   Note: MetaNetX (MNX) Equation: MNXR3269

97. Phospholipase A1 (phosphatidylglycerol, n-C12:0) (periplasm)
   H2O + Phosphatidylglycerol (didodecanoyl, n-C12:0) -> H+ + 2-Acyl-sn-glycero-3-phosphoglycerol (n-C12:0) + Dodecanoate (n-C12:0)  (periplasm)
   Note: MetaNetX (MNX) Equation: MNXR69735

98. Cardiolipin synthase (periplasmic, n-C14:0)
   2 Phosphatidylglycerol (ditetradecanoyl, n-C14:0) <-> Cardiolipin (tetratetradecanoyl, n-C14:0) + Glycerol  (periplasm)
   Genes: PP_0892 or PP_3264 or PP_5276
   Note: MetaNetX (MNX) Equation: MNXR68543

99. Cardiolipin hydrolase (periplasm, n-C14:0)
   H2O + Cardiolipin (tetratetradecanoyl, n-C14:0) -> H+ + 1,2-ditetradecanoyl-sn-glycerol 3-phosphate + Phosphatidylglycerol (ditetradecanoyl, n-C14:0)  (periplasm)
   Note: MetaNetX (MNX) Equation: MNXR82007

100. Phospholipase A2 (phosphatidate, n-C14:0) (periplasm), EC 3.1.1.4
   H2O + 1,2-ditetradecanoyl-sn-glycerol 3-phosphate -> H+ + Tetradecanoate (n-C14:0) + 1-tetradecanoyl-sn-glycerol 3-phosphate  (periplasm)
   Note: MetaNetX (MNX) Equation: MNXR83922

101. Lysophospholipase L1 (2-acylglycerophosphotidate, n-C14:0) (periplasm), EC 3.1.1.5
   H2O + 1-tetradecanoyl-sn-glycerol 3-phosphate -> H+ + Tetradecanoate (n-C14:0) + Glycerol 3-phosphate  (periplasm)
   Genes: PP_2318
   Note: MetaNetX (MNX) Equation: MNXR3270

102. Phospholipase A1 (phosphatidylglycerol, n-C14:0) (periplasm)
   H2O + Phosphatidylglycerol (ditetradecanoyl, n-C14:0) -> H+ + 2-Acyl-sn-glycero-3-phosphoglycerol (n-C14:0) + Tetradecanoate (n-C14:0)  (periplasm)
   Note: MetaNetX (MNX) Equation: MNXR69736

103. Cardiolipin synthase (periplasmic, n-C14:1)
   2 Phosphatidylglycerol (ditetradec-7-enoyl, n-C14:1) <-> Cardiolipin (tetratetradec-7-enoyl, n-C14:1) + Glycerol  (periplasm)
   Genes: PP_0892 or PP_3264 or PP_5276
   Note: MetaNetX (MNX) Equation: MNXR68544

104. Cardiolipin hydrolase (periplasm, n-C14:1)
   H2O + Cardiolipin (tetratetradec-7-enoyl, n-C14:1) -> H+ + 1,2-ditetradec-7-enoyl-sn-glycerol 3-phosphate + Phosphatidylglycerol (ditetradec-7-enoyl, n-C14:1)  (periplasm)
   Note: MetaNetX (MNX) Equation: MNXR82008

105. Phospholipase A2 (phosphatidate, n-C14:1) (periplasm), EC 3.1.1.4
   H2O + 1,2-ditetradec-7-enoyl-sn-glycerol 3-phosphate -> H+ + Tetradecenoate (n-C14:1) + 1-tetradec-7-enoyl-sn-glycerol 3-phosphate  (periplasm)
   Note: MetaNetX (MNX) Equation: MNXR69745

106. Lysophospholipase L1 (2-acylglycerophosphotidate, n-C14:1) (periplasm), EC 3.1.1.5
   H2O + 1-tetradec-7-enoyl-sn-glycerol 3-phosphate -> H+ + Tetradecenoate (n-C14:1) + Glycerol 3-phosphate  (periplasm)
   Genes: PP_2318
   Note: MetaNetX (MNX) Equation: MNXR69333

107. Phospholipase A1 (phosphatidylglycerol, n-C14:1) (periplasm)
   H2O + Phosphatidylglycerol (ditetradec-7-enoyl, n-C14:1) -> H+ + 2-Acyl-sn-glycero-3-phosphoglycerol (n-C14:1) + Tetradecenoate (n-C14:1)  (periplasm)
   Note: MetaNetX (MNX) Equation: MNXR69737

108. Cardiolipin synthase (periplasmic, n-C16:0)
   2 Phosphatidylglycerol (dihexadecanoyl, n-C16:0) <-> Cardiolipin (tetrahexadecanoyl, n-C16:0) + Glycerol  (periplasm)
   Genes: PP_0892 or PP_3264 or PP_5276 or PP_5364
   Note: MetaNetX (MNX) Equation: MNXR68546

109. Cardiolipin hydrolase (periplasm, n-C16:0)
   H2O + Cardiolipin (tetrahexadecanoyl, n-C16:0) -> H+ + Phosphatidylglycerol (dihexadecanoyl, n-C16:0) + 1,2-dihexadecanoyl-sn-glycerol 3-phosphate  (periplasm)
   Note: MetaNetX (MNX) Equation: MNXR82009

110. Phospholipase A2 (phosphatidate, n-C16:0) (periplasm), EC 3.1.1.4
   H2O + 1,2-dihexadecanoyl-sn-glycerol 3-phosphate -> H+ + Hexadecanoate (n-C16:0) + 1-hexadecanoyl-sn-glycerol 3-phosphate  (periplasm)
   Note: MetaNetX (MNX) Equation: MNXR83923

111. Lysophospholipase L1 (2-acylglycerophosphotidate, n-C16:0) (periplasm), EC 3.1.1.5
   H2O + 1-hexadecanoyl-sn-glycerol 3-phosphate -> H+ + Hexadecanoate (n-C16:0) + Glycerol 3-phosphate  (periplasm)
   Genes: PP_2318
   Note: MetaNetX (MNX) Equation: MNXR69334

112. Phospholipase A1 (phosphatidylglycerol, n-C16:0) (periplasm)
   H2O + Phosphatidylglycerol (dihexadecanoyl, n-C16:0) -> H+ + 2-Acyl-sn-glycero-3-phosphoglycerol (n-C16:0) + Hexadecanoate (n-C16:0)  (periplasm)
   Note: MetaNetX (MNX) Equation: MNXR69738

113. Cardiolipin synthase (periplasmic, n-C16:1)
   2 Phosphatidylglycerol (dihexadec-9-enoyl, n-C16:1) <-> Cardiolipin (tetrahexadec-9-enoyl, n-C16:1) + Glycerol  (periplasm)
   Genes: PP_0892 or PP_3264 or PP_5276 or PP_5364
   Note: MetaNetX (MNX) Equation: MNXR68547

114. Cardiolipin hydrolase (periplasm, n-C16:1)
   H2O + Cardiolipin (tetrahexadec-9-enoyl, n-C16:1) -> H+ + 1,2-dihexadec-9-enoyl-sn-glycerol 3-phosphate + Phosphatidylglycerol (dihexadec-9-enoyl, n-C16:1)  (periplasm)
   Note: MetaNetX (MNX) Equation: MNXR68539

115. Phospholipase A2 (phosphatidate, n-C16:1) (periplasm)
   H2O + 1,2-dihexadec-9-enoyl-sn-glycerol 3-phosphate -> H+ + Hexadecenoate (n-C16:1) + 1-hexadec-9-enoyl-sn-glycerol 3-phosphate  (periplasm)
   Note: MetaNetX (MNX) Equation: MNXR69747

116. Lysophospholipase L1 (2-acylglycerophosphotidate, n-C16:1) (periplasm)
   H2O + 1-hexadec-9-enoyl-sn-glycerol 3-phosphate -> H+ + Hexadecenoate (n-C16:1) + Glycerol 3-phosphate  (periplasm)
   Genes: PP_2318
   Note: MetaNetX (MNX) Equation: MNXR69335

117. Phospholipase A1 (phosphatidylglycerol, n-C16:1) (periplasm)
   H2O + Phosphatidylglycerol (dihexadec-9-enoyl, n-C16:1) -> H+ + 2-Acyl-sn-glycero-3-phosphoglycerol (n-C16:1) + Hexadecenoate (n-C16:1)  (periplasm)
   Note: MetaNetX (MNX) Equation: MNXR69739

118. Cardiolipin synthase (periplasmic, n-C18:0)
   2 Phosphatidylglycerol (dioctadecanoyl, n-C18:0) <-> Cardiolipin (tetraoctadecanoyl, n-C18:0) + Glycerol  (periplasm)
   Genes: PP_0892 or PP_3264 or PP_5276 or PP_5364
   Note: MetaNetX (MNX) Equation: MNXR68548

119. Cardiolipin hydrolase (periplasm, n-C18:0)
   H2O + Cardiolipin (tetraoctadecanoyl, n-C18:0) -> H+ + 1,2-dioctadecanoyl-sn-glycerol 3-phosphate + Phosphatidylglycerol (dioctadecanoyl, n-C18:0)  (periplasm)
   Note: MetaNetX (MNX) Equation: MNXR82010

120. Phospholipase A2 (phosphatidate, n-C18:0) (periplasm), EC 3.1.1.4
   H2O + 1,2-dioctadecanoyl-sn-glycerol 3-phosphate -> H+ + Octadecanoate (n-C18:0) + 1-octadecanoyl-sn-glycerol 3-phosphate  (periplasm)
   Note: MetaNetX (MNX) Equation: MNXR83924

121. Lysophospholipase L1 (2-acylglycerophosphotidate, n-C18:0) (periplasm), EC 3.1.1.5
   H2O + 1-octadecanoyl-sn-glycerol 3-phosphate -> H+ + Octadecanoate (n-C18:0) + Glycerol 3-phosphate  (periplasm)
   Genes: PP_2318
   Note: MetaNetX (MNX) Equation: MNXR69336

122. Phospholipase A1 (phosphatidylglycerol, n-C18:0) (periplasm)
   H2O + Phosphatidylglycerol (dioctadecanoyl, n-C18:0) -> H+ + 2-Acyl-sn-glycero-3-phosphoglycerol (n-C18:0) + Octadecanoate (n-C18:0)  (periplasm)
   Note: MetaNetX (MNX) Equation: MNXR69740

123. Cardiolipin synthase (periplasmic, n-C18:1)
   2 Phosphatidylglycerol (dioctadec-11-enoyl, n-C18:1) <-> Cardiolipin (tetraoctadec-11-enoyl, n-C18:1) + Glycerol  (periplasm)
   Genes: PP_0892 or PP_3264 or PP_5276 or PP_5364
   Note: MetaNetX (MNX) Equation: MNXR68549

124. Cardiolipin hydrolase (periplasm, n-C18:1)
   H2O + Cardiolipin (tetraoctadec-11-enoyl, n-C18:1) -> H+ + 1,2-dioctadec-11-enoyl-sn-glycerol 3-phosphate + Phosphatidylglycerol (dioctadec-11-enoyl, n-C18:1)  (periplasm)
   Note: MetaNetX (MNX) Equation: MNXR68541

125. Phospholipase A2 (phosphatidate, n-C18:1) (periplasm)
   H2O + 1,2-dioctadec-11-enoyl-sn-glycerol 3-phosphate -> H+ + Octadecenoate (n-C18:1) + 1-octadec-11-enoyl-sn-glycerol 3-phosphate  (periplasm)
   Note: MetaNetX (MNX) Equation: MNXR83925

126. Lysophospholipase L1 (2-acylglycerophosphotidate, n-C18:1) (periplasm)
   H2O + 1-octadec-11-enoyl-sn-glycerol 3-phosphate -> H+ + Octadecenoate (n-C18:1) + Glycerol 3-phosphate  (periplasm)
   Genes: PP_2318
   Note: MetaNetX (MNX) Equation: MNXR83221

127. Phospholipase A1 (phosphatidylglycerol, n-C18:1) (periplasm)
   H2O + Phosphatidylglycerol (dioctadec-11-enoyl, n-C18:1) -> H+ + 2-Acyl-sn-glycero-3-phosphoglycerol (n-C18:1) + Octadecenoate (n-C18:1)  (periplasm)
   Note: MetaNetX (MNX) Equation: MNXR4325

128. Phospholipase A2 (phosphatidylglycerol, n-C18:1) (periplasm)
   H2O + Phosphatidylglycerol (dioctadec-11-enoyl, n-C18:1) -> H+ + Octadecenoate (n-C18:1) + 1-Acyl-sn-glycero-3-phosphoglycerol (n-C18:1)  (periplasm)
   Note: MetaNetX (MNX) Equation: MNXR83929

129. Lysophospholipase L1 (2-acylglycerophosphoglycerol, n-C18:1) (periplasm)
   H2O + 1-Acyl-sn-glycero-3-phosphoglycerol (n-C18:1) -> H+ + Octadecenoate (n-C18:1) + Glycerophosphoglycerol  (periplasm)
   Genes: PP_2318
   Note: MetaNetX (MNX) Equation: MNXR83223

130. Phosphatidylglycerol phosphate phosphatase (periplasm, n-C14:0)
   H2O + Phosphatidylglycerophosphate (ditetradecanoyl, n-C14:0) -> Phosphate + Phosphatidylglycerol (ditetradecanoyl, n-C14:0)  (periplasm)
   Note: MetaNetX (MNX) Equation: MNXR4205

131. Phosphatidylglycerol phosphate phosphatase (periplasm, n-C14:1)
   H2O + Phosphatidylglycerophosphate (ditetradec-7-enoyl, n-C14:1) -> Phosphate + Phosphatidylglycerol (ditetradec-7-enoyl, n-C14:1)  (periplasm)
   Note: MetaNetX (MNX) Equation: MNXR4206

132. Phosphatidylglycerol phosphate phosphatase (periplasm, n-C16:0), EC 3.1.3.27
   H2O + Phosphatidylglycerophosphate (dihexadecanoyl, n-C16:0) -> Phosphate + Phosphatidylglycerol (dihexadecanoyl, n-C16:0)  (periplasm)
   Genes: PP_0520
   Note: MetaNetX (MNX) Equation: MNXR69683

133. Phosphatidylglycerol phosphate phosphatase (periplasm, n-C16:1), EC 3.1.3.27
   H2O + Phosphatidylglycerophosphate (dihexadec-9-enoyl, n-C16:1) -> Phosphate + Phosphatidylglycerol (dihexadec-9-enoyl, n-C16:1)  (periplasm)
   Genes: PP_0520
   Note: MetaNetX (MNX) Equation: MNXR69685

134. Phosphatidylglycerol phosphate phosphatase (periplasm, n-C18:0), EC 3.1.3.27
   H2O + Phosphatidylglycerophosphate (dioctadecanoyl, n-C18:0) -> Phosphate + Phosphatidylglycerol (dioctadecanoyl, n-C18:0)  (periplasm)
   Genes: PP_0520
   Note: MetaNetX (MNX) Equation: MNXR69686

135. Phosphatidylglycerol phosphate phosphatase (periplasm, n-C18:1), EC 3.1.3.27
   H2O + Phosphatidylglycerophosphate (dioctadec-11-enoyl, n-C18:1) -> Phosphate + Phosphatidylglycerol (dioctadec-11-enoyl, n-C18:1)  (periplasm)
   Genes: PP_0520
   Note: MetaNetX (MNX) Equation: MNXR69687

136. Phospholipase A1 (phosphatidylethanolamine, n-C12:0) (periplasm)
   H2O + Phosphatidylethanolamine (didodecanoyl, n-C12:0) -> H+ + 2-Acyl-sn-glycero-3-phosphoethanolamine (n-C12:0) + Dodecanoate (n-C12:0)  (periplasm)
   Note: MetaNetX (MNX) Equation: MNXR83918

137. Phospholipase A1 (phosphatidylethanolamine, n-C14:0) (periplasm)
   H2O + Phosphatidylethanolamine (ditetradecanoyl, n-C14:0) -> H+ + 2-Acyl-sn-glycero-3-phosphoethanolamine (n-C14:0) + Tetradecanoate (n-C14:0)  (periplasm)
   Note: MetaNetX (MNX) Equation: MNXR83919

138. Phospholipase A1 (phosphatidylethanolamine, n-C14:1) (periplasm)
   H2O + Phosphatidylethanolamine (ditetradec-7-enoyl, n-C14:1) -> H+ + 2-Acyl-sn-glycero-3-phosphoethanolamine (n-C14:1) + Tetradecenoate (n-C14:1)  (periplasm)
   Note: MetaNetX (MNX) Equation: MNXR69730

139. Phospholipase A1 (phosphatidylethanolamine, n-C16:1) (periplasm)
   H2O + Phosphatidylethanolamine (dihexadec-9enoyl, n-C16:1) -> H+ + 2-Acyl-sn-glycero-3-phosphoethanolamine (n-C16:1) + Hexadecenoate (n-C16:1)  (periplasm)
   Note: MetaNetX (MNX) Equation: MNXR83920

140. Phospholipase A1 (phosphatidylethanolamine, n-C18:1) (periplasm)
   H2O + Phosphatidylethanolamine (dioctadec-11-enoyl, n-C18:1) -> H+ + 2-Acyl-sn-glycero-3-phosphoethanolamine (n-C18:1) + Octadecenoate (n-C18:1)  (periplasm)
   Note: MetaNetX (MNX) Equation: MNXR4318

141. Phospholipase A2 (phosphatidylethanolamine, n-C12:0) (periplasm)
   H2O + Phosphatidylethanolamine (didodecanoyl, n-C12:0) -> H+ + Dodecanoate (n-C12:0) + 1-Acyl-sn-glycero-3-phosphoethanolamine (n-C12:0)  (periplasm)
   Note: MetaNetX (MNX) Equation: MNXR83926

142. Lysophospholipase L1 (2-acylglycerophosphoethanolamine, n-C12:0) (periplasm)
   H2O + 1-Acyl-sn-glycero-3-phosphoethanolamine (n-C12:0) -> H+ + Dodecanoate (n-C12:0) + Sn-Glycero-3-phosphoethanolamine  (periplasm)
   Genes: PP_2318
   Note: MetaNetX (MNX) Equation: MNXR69338

143. Phospholipase A2 (phosphatidylethanolamine, n-C16:0) (periplasm)
   H2O + Phosphatidylethanolamine (dihexadecanoyl, n-C16:0) -> H+ + Hexadecanoate (n-C16:0) + 1-Acyl-sn-glycero-3-phosphoethanolamine (n-C16:0)  (periplasm)
   Note: MetaNetX (MNX) Equation: MNXR69753

144. Lysophospholipase L1 (2-acylglycerophosphoethanolamine, n-C16:0) (periplasm)
   H2O + 1-Acyl-sn-glycero-3-phosphoethanolamine (n-C16:0) -> H+ + Hexadecanoate (n-C16:0) + Sn-Glycero-3-phosphoethanolamine  (periplasm)
   Genes: PP_2318
   Note: RHEA: 40891;40892;40893;40894
MetaNetX (MNX) Equation: MNXR69341

145. Phospholipase A2 (phosphatidylethanolamine, n-C18:0) (periplasm)
   H2O + Phosphatidylethanolamine (dioctadecanoyl, n-C18:0) -> H+ + Octadecanoate (n-C18:0) + 1-Acyl-sn-glycero-3-phosphoethanolamine (n-C18:0)  (periplasm)
   Note: MetaNetX (MNX) Equation: MNXR69755

146. Lysophospholipase L1 (2-acylglycerophosphoethanolamine, n-C18:0) (periplasm)
   H2O + 1-Acyl-sn-glycero-3-phosphoethanolamine (n-C18:0) -> H+ + Octadecanoate (n-C18:0) + Sn-Glycero-3-phosphoethanolamine  (periplasm)
   Genes: PP_2318
   Note: MetaNetX (MNX) Equation: MNXR69342

Subsystem: Glycerophospholipid metabolism